Nostoc-punctiforme (paromita98/RECONSTRUCTION-OF-GENOME-SCALE-METABOLIC-MODEL): poly(ribitol phosphate) wall teichoic acid biosynthesis II (S. aureus)
Organism: Nostoc punctiforme
4 reactions and 15 genes.

- H2O + ATP => Phosphate + H+ + ADP in the cytosol. ATP phosphohydrolase (protein-secreting) (EC 7.1.2.2, 3.6.3.14), encoded by NC_010628_1_6021004_6022416 or NC_010628_1_1018547_1017063 or NC_010628_1_1054038_1054808 or NC_010628_1_3393482_3395239 or NC_010628_1_5156627_5155875 or NC_010628_1_5157981_5157202 or NC_010628_1_5203487_5204953 or NC_010628_1_5897010_5896237 or NC_010628_1_5921356_5920196 or NC_010628_1_6645883_6647358 or NC_010628_1_6647780_6649246 or NC_010628_1_7094219_7092741 or NC_010628_1_7277148_7278608 or NC_010628_1_8145665_8144184.
- H2O + UDP-N-acetylglucosamine => UDP + N-Acetyl-D-mannosamine in the cytosol. UDP-N-acetyl-D-glucosamine 2-epimerase (EC 5.1.3.14), encoded by NC_010628_1_3128709_3127615.
- UDP-N-acetylglucosamine <=> UDP-N-acetyl-D-mannosamine in the cytosol. UDP-N-acetyl-D-glucosamine 2-epimerase (EC 5.1.3.14), encoded by NC_010628_1_3128709_3127615.
- H2O + UDP-N-acetyl-D-mannosamine => UDP + N-Acetyl-D-mannosamine in the cytosol. N-acetyl-D-mannosamine N-acetylmannosaminohydrolase (EC 5.1.3.14), encoded by NC_010628_1_3128709_3127615.

Genes: NC_010628_1_6021004_6022416, NC_010628_1_1018547_1017063, NC_010628_1_1054038_1054808, NC_010628_1_3393482_3395239, NC_010628_1_5156627_5155875, NC_010628_1_5157981_5157202, NC_010628_1_5203487_5204953, NC_010628_1_5897010_5896237, NC_010628_1_5921356_5920196, NC_010628_1_6645883_6647358, NC_010628_1_6647780_6649246, NC_010628_1_7094219_7092741, NC_010628_1_7277148_7278608, NC_010628_1_8145665_8144184, NC_010628_1_3128709_3127615